Path2Models BMID000000141303: Glycolysis / Gluconeogenesis
Organism: Mycobacterium intracellulare MOTT-02
37 reactions and 51 genes.
The model assigns no subsystems; reactions are grouped by the KEGG pathway of their KEGG reaction, so a group may be only a fragment of its pathway. Arrows are two-way because the pipeline did not curate directions.

- D-fructofuranose 1,6-bisphosphate(4-) ⇌ D-glyceraldehyde 3-phosphate + glycerone phosphate in the intracellular. D-fructose-1,6-bisphosphate D-glyceraldehyde-3-phosphate-lyase (glycerone-phosphate-forming) (EC 4.1.2.13), encoded by OCO_46950 or OCO_51100.
- H(+) + NADH(2-) + 3-phosphonato-D-glyceroyl phosphate(4-) ⇌ D-glyceraldehyde 3-phosphate + NAD(+) + phosphate in the intracellular. D-glyceraldehyde-3-phosphate:NAD+ oxidoreductase (phosphorylating) (EC 1.2.1.12, 1.2.1.13, 1.2.1.59), encoded by OCO_31940.
- glycerone phosphate ⇌ D-glyceraldehyde 3-phosphate in the intracellular. D-glyceraldehyde-3-phosphate aldose-ketose-isomerase (EC 5.3.1.1), encoded by OCO_31920.
- H(+) + 3-phosphonato-D-glyceroyl phosphate(4-) + NADPH ⇌ NADP(+) + D-glyceraldehyde 3-phosphate + phosphate in the intracellular. D-glyceraldehyde-3-phosphate:NADP+ oxidoreductase (phosphorylating) (EC 1.2.1.13, 1.2.1.59), encoded by OCO_31940.
- H(+) + NADPH + acetaldehyde ⇌ ethanol + NADP(+) in the intracellular. Ethanol:NADP+ oxidoreductase (EC 1.1.1.1, 1.1.1.184, 1.1.1.191, 1.1.1.2, 1.1.1.21, 1.1.1.215, 1.1.1.263, 1.1.1.265, 1.1.1.283, 1.1.1.71, 1.1.1.72, 1.1.1.79, 1.1.1.91), encoded by OCO_05980 or OCO_14270 or OCO_18700 or OCO_23350 or OCO_26870 or OCO_50430.
- H(+) + NADH(2-) + acetaldehyde ⇌ ethanol + NAD(+) in the intracellular. ethanol:NAD+ oxidoreductase (EC 1.1.1.1, 1.1.1.6, 1.1.1.71, 1.1.1.78), encoded by OCO_05980 or OCO_14270 or OCO_18700 or OCO_23350 or OCO_26870 or OCO_50430.
- 2 H(+) + 2 ferrocytochrome c + acetaldehyde ⇌ 2 ferricytochrome c + ethanol in the intracellular. ethanol:cytochrome c oxidoreductase (EC 1.1.2.8), encoded by OCO_05980 or OCO_14270 or OCO_18700 or OCO_23350 or OCO_26870 or OCO_50430.
- 2 H(+) + 2 a reduced cytochrome cL + acetaldehyde ⇌ ethanol + 2 Cytochrome cL in the intracellular. ethanol:cytochrome c oxidoreductase (EC 1.1.2.7), encoded by OCO_05980 or OCO_14270 or OCO_18700 or OCO_23350 or OCO_26870 or OCO_50430.
- H(+) + NADH(2-) + Enzyme N6-(lipoyl)lysine ⇌ dihydrolipoylprotein + NAD(+) in the intracellular. enzyme N6-(dihydrolipoyl)lysine:NAD+ oxidoreductase (EC 1.8.1.4), encoded by OCO_06350 or OCO_41450 or OCO_45820 or OCO_17820 or OCO_17830 or OCO_22230 or OCO_07260 or OCO_17440 or OCO_17450 or OCO_17460 or OCO_21830 or OCO_27790 or OCO_27800.
- dihydrolipoylprotein + acetyl-CoA(4-) ⇌ CoA + [Dihydrolipoyllysine-residue acetyltransferase] S-acetyldihydrolipoyllysine in the intracellular. acetyl-CoA:enzyme N6-(dihydrolipoyl)lysine S-acetyltransferase (EC 2.3.1.12), encoded by OCO_17460 or OCO_06350 or OCO_07260 or OCO_17440 or OCO_17450 or OCO_21830 or OCO_27790 or OCO_27800 or OCO_41450 or OCO_45820.
- H(+) + [Dihydrolipoyllysine-residue acetyltransferase] S-acetyldihydrolipoyllysine + Thiamine diphosphate ⇌ 2-Hydroxyethyl-ThPP + Enzyme N6-(lipoyl)lysine in the intracellular. R03270 (EC 1.2.4.1), encoded by OCO_07260 or OCO_17440 or OCO_17450 or OCO_21830 or OCO_27790 or OCO_27800 or OCO_06350 or OCO_17460 or OCO_41450 or OCO_45820.
- H(+) + H(+) + pyruvate + Thiamine diphosphate ⇌ CO(2) + 2-Hydroxyethyl-ThPP in the intracellular. pyruvate:thiamin diphosphate acetaldehydetransferase (decarboxylating) (EC 1.2.4.1, 2.2.1.6, 4.1.1.1), encoded by OCO_07260 or OCO_17440 or OCO_17450 or OCO_21830 or OCO_27790 or OCO_27800 or OCO_05560 or OCO_27270 or OCO_36260 or OCO_36700 or OCO_36710 or OCO_43140 or OCO_48480 or OCO_06350 or OCO_17460 or OCO_41450 or OCO_45820.
- H(+) + oxaloacetate + GTP ⇌ CO(2) + GDP(2-) + phosphoenolpyruvate in the intracellular. GTP:oxaloacetate carboxy-lyase (adding GTP;phosphoenolpyruvate-forming) (EC 4.1.1.32), encoded by OCO_48880 or OCO_31900.
- H(+) + CO(2) + phosphoenolpyruvate + IDP ⇌ ITP(3-) + oxaloacetate in the intracellular. ITP:oxaloacetate carboxy-lyase (adding ITP; phosphoenolpyruvate-forming) (EC 4.1.1.32, 4.1.1.49), encoded by OCO_48880 or OCO_31900.
- CO(2) + ADP + phosphoenolpyruvate ⇌ ATP + oxaloacetate in the intracellular. ATP:oxaloacetate carboxy-lyase (transphosphorylating;phosphoenolpyruvate-forming) (EC 4.1.1.49), encoded by OCO_31900 or OCO_48880.
- H(+) + CO(2) + reduced ferredoxin + acetyl-CoA(4-) ⇌ CoA + oxidized ferredoxin + pyruvate in the intracellular. pyruvate:ferredoxin 2-oxidoreductase (CoA-acetylating) (EC 1.2.7.-, 1.2.7.1), encoded by OCO_06350 or OCO_07260 or OCO_17440 or OCO_17450 or OCO_17460 or OCO_21830 or OCO_27790 or OCO_27800 or OCO_41450 or OCO_45820.
- pyruvate + ATP ⇌ H(+) + ADP + phosphoenolpyruvate in the intracellular. ATP:pyruvate 2-O-phosphotransferase (EC 2.7.1.40), encoded by OCO_30120 or OCO_17900.
- H2O + phosphoenolpyruvate ⇌ 2-phospho-D-glycerate in the intracellular. 2-phospho-D-glycerate hydro-lyase (phosphoenolpyruvate-forming) (EC 4.2.1.11), encoded by OCO_10510.
- 3-phospho-D-glycerate ⇌ 2-phospho-D-glycerate in the intracellular. 2-Phospho-D-glycerate 2,3-phosphomutase (EC 5.4.2.1, 5.4.2.4), encoded by OCO_01960 or OCO_02720 or OCO_18090 or OCO_21970 or OCO_40230 or OCO_45540.
- H(+) + NADH(2-) + pyruvate ⇌ (S)-lactate + NAD(+) in the intracellular. (S)-Lactate:NAD+ oxidoreductase (EC 1.1.1.27), encoded by OCO_26730 or OCO_43680.
- H(+) + D-fructofuranose 1,6-bisphosphate(4-) + ADP ⇌ ATP + beta-D-fructofuranose 6-phosphate(2-) in the intracellular. ATP:D-fructose-6-phosphate 1-phosphotransferase (EC 2.7.1.11), encoded by OCO_36770 or OCO_11280.
- H2O + D-fructofuranose 1,6-bisphosphate(4-) ⇌ beta-D-fructofuranose 6-phosphate(2-) + phosphate in the intracellular. D-Fructose-1,6-bisphosphate 1-phosphohydrolase (EC 3.1.3.11), encoded by OCO_11280 or OCO_36770.
- beta-D-fructofuranose 6-phosphate(2-) ⇌ alpha-D-glucose 6-phosphate(2-) in the intracellular. alpha-D-Glucose 6-phosphate ketol-isomerase (EC 5.3.1.9), encoded by OCO_09360.
- alpha-D-glucose 6-phosphate(2-) ⇌ alpha-D-glucose 1-phosphate(2-) in the intracellular. alpha-D-Glucose 1-phosphate 1,6-phosphomutase (EC 5.4.2.10, 5.4.2.2, 5.4.2.5, 5.4.2.6, 5.4.2.8), encoded by OCO_38030.
- alpha-D-glucose 6-phosphate(2-) ⇌ beta-D-glucose 6-phosphate(2-) in the intracellular. alpha-D-Glucose 6-phosphate ketol-isomerase (EC 5.1.3.15, 5.3.1.9), encoded by OCO_09360.
- beta-D-fructofuranose 6-phosphate(2-) ⇌ beta-D-glucose 6-phosphate(2-) in the intracellular. D-glucose-6-phosphate aldose-ketose-isomerase (EC 5.3.1.9), encoded by OCO_09360.
- H(+) + beta-D-glucose 6-phosphate(2-) + ADP ⇌ beta-D-glucose + ATP in the intracellular. ATP:beta-D-glucose 6-phosphotransferase (EC 2.7.1.1, 2.7.1.2), encoded by OCO_44040 or OCO_34240.
- beta-D-glucose + an oligophosphate ⇌ an oligophosphate + beta-D-glucose 6-phosphate(2-) in the intracellular. Polyphosphate:D-glucose 6-phosphotransferase (EC 2.7.1.63), encoded by OCO_34240 or OCO_44040.
- an oligophosphate + alpha-D-glucose ⇌ an oligophosphate + alpha-D-glucose 6-phosphate(2-) in the intracellular. Polyphosphate:D-glucose 6-phosphotransferase (EC 2.7.1.63), encoded by OCO_34240 or OCO_44040.
- H(+) + alpha-D-glucose 6-phosphate(2-) + ADP ⇌ ATP + alpha-D-glucose in the intracellular. ATP:alpha-D-glucose 6-phosphotransferase (EC 2.7.1.1, 2.7.1.2), encoded by OCO_44040 or OCO_34240.
- H2O + alpha-D-glucose 6-phosphate(2-) ⇌ phosphate + alpha-D-glucose in the intracellular. alpha-D-Glucose 6-phosphate phosphohydrolase (EC 3.1.3.9), encoded by OCO_34240 or OCO_44040.
- H(+) + AMP + alpha-D-glucose 6-phosphate(2-) ⇌ ADP + alpha-D-glucose in the intracellular. ADP:D-glucose 6-phosphotransferase (EC 2.7.1.147), encoded by OCO_34240 or OCO_44040.
- H(+) + AMP + beta-D-glucose 6-phosphate(2-) ⇌ beta-D-glucose + ADP in the intracellular. ADP:D-glucose 6-phosphotransferase (EC 2.7.1.147), encoded by OCO_34240 or OCO_44040.
- H(+) + AMP + D-fructofuranose 1,6-bisphosphate(4-) ⇌ ADP + beta-D-fructofuranose 6-phosphate(2-) in the intracellular. ADP:D-fructose-6-phosphate 1-phosphotransferase (EC 2.7.1.146), encoded by OCO_11280 or OCO_36770.
- 3-phosphonato-D-glyceroyl phosphate(4-) + ADP ⇌ 3-phospho-D-glycerate + ATP in the intracellular. ATP:3-phospho-D-glycerate 1-phosphotransferase (EC 2.7.2.3), encoded by OCO_31930.
- diphosphate(3-) + AMP + acetyl-CoA(4-) ⇌ CoA + acetate + ATP in the intracellular. Acetate:CoA ligase (AMP-forming) (EC 6.2.1.1), encoded by OCO_04070.
- CoA + acetate + ATP ⇌ acetyl-CoA(4-) + ADP + phosphate in the intracellular. Acetate:CoA ligase (ADP-forming) (EC 6.2.1.13), encoded by OCO_04070.

Genes: OCO_46950, OCO_51100, OCO_05980, OCO_14270, OCO_18700, OCO_23350, OCO_26870, OCO_50430, OCO_07260, OCO_17440, OCO_17450, OCO_21830, OCO_27790, OCO_27800, OCO_05560, OCO_27270, OCO_36260, OCO_36700, OCO_36710, OCO_43140, OCO_48480, OCO_06350, OCO_17460, OCO_41450, OCO_45820, OCO_30120, OCO_17900, OCO_10510, OCO_01960, OCO_02720, OCO_18090, OCO_21970, OCO_40230, OCO_45540, OCO_31940, OCO_31920, OCO_36770, OCO_11280, OCO_09360, OCO_38030, OCO_44040, OCO_34240, OCO_17820, OCO_17830, OCO_22230, OCO_31930, OCO_48880, OCO_31900, OCO_04070, OCO_26730, OCO_43680